Pathway: Glutathione metabolism - Mycobacterium tuberculosis variant bovis AF2122/97
KEGG pathway mbo00480
Organism: Mycobacterium tuberculosis variant bovis AF2122/97 (Prokaryotes > Bacteria > Actinomycetota > Mycobacterium)
The steps and any description are KEGG's general ones. This genome's genes are matched to them by orthology.
Class: Metabolism > Metabolism of other amino acids

Reactions
* L-Glutamate => gamma-L-Glutamyl-L-cysteine. ATP + L-Glutamate + L-Cysteine <=> ADP + Orthophosphate + gamma-L-Glutamyl-L-cysteine (R00894, EC 6.3.2.2). Catalysed by glutamate---cysteine ligase: gshA (BQ2027_MB3730C); glutamate---cysteine ligase / carboxylate-amine ligase: BQ2027_MB0441.
* 5-Oxoproline => L-Glutamate. ATP + 5-Oxoproline + 2 H2O <=> ADP + Orthophosphate + L-Glutamate (R00251, EC 3.5.2.9). Catalysed by 5-oxoprolinase (ATP-hydrolysing): oplA (BQ2027_MB0272C).
* Glutathione => Cys-Gly + L-Glutamate. Glutathione + H2O <=> Cys-Gly + L-Glutamate (R00494, EC 3.4.19.13). Catalysed by gamma-glutamyltranspeptidase / glutathione hydrolase: ggtA (BQ2027_MB0796C), ggtB (BQ2027_MB2415).
* Cys-Gly => Glycine + L-Cysteine. Cys-Gly + H2O <=> L-Cysteine + Glycine (R00899, EC 3.4.11.1, 3.4.11.2). Catalysed by leucyl aminopeptidase: pepB (BQ2027_MB2236); aminopeptidase N: pepN (BQ2027_MB2494).
* Glutathione + L-Amino acid => (5-L-Glutamyl)-L-amino acid + Cys-Gly. Glutathione + L-Amino acid <=> Cys-Gly + (5-L-Glutamyl)-L-amino acid (R01262, EC 2.3.2.2). Catalysed by gamma-glutamyltranspeptidase / glutathione hydrolase: ggtA, ggtB.
* R-S-Glutathione => R-S-Cysteinylglycine + L-Glutamate. R-S-Glutathione + H2O <=> R-S-Cysteinylglycine + L-Glutamate (R03916, EC 2.3.2.2). Catalysed by gamma-glutamyltranspeptidase / glutathione hydrolase: ggtA, ggtB.
* R-S-Cysteinylglycine => S-Substituted L-cysteine + Glycine. R-S-Cysteinylglycine + H2O <=> S-Substituted L-cysteine + Glycine (R04951, EC 3.4.11.1, 3.4.11.2). Catalysed by leucyl aminopeptidase: pepB; aminopeptidase N: pepN.
* NADP+ => NADPH. Isocitrate + NADP+ <=> 2-Oxoglutarate + CO2 + NADPH + H+ (R00267, EC 1.1.1.42). Catalysed by isocitrate dehydrogenase: icd2 (BQ2027_MB0067C), icd1 (BQ2027_MB3371C).
* NADP+ => NADPH. 6-Phospho-D-gluconate + NADP+ <=> D-Ribulose 5-phosphate + CO2 + NADPH + H+ (R01528, EC 1.1.1.44). Catalysed by 6-phosphogluconate dehydrogenase: gnd1 (BQ2027_MB1875C), gnd2 (BQ2027_MB1153).
* NADP+ => NADPH. beta-D-Glucose 6-phosphate + NADP+ <=> D-Glucono-1,5-lactone 6-phosphate + NADPH + H+ (R02736, EC 1.1.1.363, 1.1.1.49). Catalysed by glucose-6-phosphate 1-dehydrogenase: zwf1 (BQ2027_MB1152), zwf2 (BQ2027_MB1482C).
* Putrescine => Spermidine. S-Adenosylmethioninamine + Putrescine <=> 5'-Methylthioadenosine + Spermidine (R01920, EC 2.5.1.16). Catalysed by spermidine synthase: speE (BQ2027_MB2632).
* Cadaverine => Aminopropylcadaverine. S-Adenosylmethioninamine + Cadaverine <=> 5'-Methylthioadenosine + Aminopropylcadaverine (R08359, EC 2.5.1.16). Catalysed by spermidine synthase: speE.
